Cardiolipin Biosynthesis CL(15:0/a-15:0/i-22:0/a-25:0) (SMP0663126)

Organism: Rattus norvegicus
Category: Metabolite Pathway / Metabolic
Propagated by homology from SMP0222614

Description
Cardiolipin (CL) is an important component of the inner mitochondrial membrane where it constitutes about 20% of the total lipid composition. It is essential for the optimal function of numerous enzymes that are involved in mitochondrial energy metabolism (Wikipedia). Cardiolipin biosynthesis occurs mainly in the mitochondria, but there also exists an alternative synthesis route for CDP-diacylglycerol that takes place in the endoplasmic reticulum. This second route may supplement this pathway. All membrane-localized enzymes are coloured dark green in the image. First, dihydroxyacetone phosphate (or glycerone phosphate) from glycolysis is used by the cytosolic enzyme glycerol-3-phosphate dehydrogenase [NAD(+)] to synthesize sn-glycerol 3-phosphate. Second, the mitochondrial outer membrane enzyme glycerol-3-phosphate acyltransferase esterifies an acyl-group to the sn-1 position of sn-glycerol 3-phosphate to form 1-acyl-sn-glycerol 3-phosphate (lysophosphatidic acid or LPA). Third, the enzyme 1-acyl-sn-glycerol-3-phosphate acyltransferase converts LPA into phosphatidic acid (PA or 1,2-diacyl-sn-glycerol 3-phosphate) by esterifying an acyl-group to the sn-2 position of the glycerol backbone. PA is then transferred to the inner mitochondrial membrane to continue cardiolipin synthesis. Fourth, magnesium-dependent phosphatidate cytidylyltransferase catalyzes the conversion of PA into CDP-diacylglycerol. Fifth, CDP-diacylglycerol--glycerol-3-phosphate 3-phosphatidyltransferase synthesizes phosphatidylglycerophosphate (PGP). Sixth, phosphatidylglycerophosphatase and protein-tyrosine phosphatase dephosphorylates PGP to form phosphatidylglycerol (PG). Last, cardiolipin synthase catalyzes the synthesis of cardiolipin by transferring a phosphatidyl group from a second CDP-diacylglycerol to PG. It requires a divalent metal cation cofactor.

References
PMID 15057822, PMID 22673903, PMID 15489334, PMID 15632090